iAF1260_with_groups (cnapy-org/metabolic-pathway-maps): Oxidative Phosphorylation
Organism: Escherichia coli str. K-12 substr. MG1655
52 reactions and 94 genes.

- Phosphate [cytosol] + 4 H+ [periplasm] + ADP [cytosol] <-> H2O [cytosol] + ATP [cytosol] + 3 H+ [cytosol]. ATP synthase (four protons for one ATP) (periplasm) (EC 3.6.3.14), encoded by (atpF and atpE and atpB and atpI and atpC and atpD and atpH and atpA and atpG) or (atpB and atpE and atpF and atpC and atpD and atpH and atpA and atpG).
- 2 H+ [cytosol] + Nitrate [cytosol] + Ubiquinol-8 [cytosol] -> H2O [cytosol] + Nitrite [cytosol] + Ubiquinone-8 [cytosol] + 2 H+ [periplasm]. Nitrate reductase (Ubiquinol-8) (periplasm), encoded by (narI and narH and narJ and narG) or (narZ and narV and narW and narY).
- Nitrite + 5 H+ + 3 NADH -> Ammonium + 2 H2O + 3 NAD+ in the cytosol. Nitrite Reductase (NADH) (EC 1.7.1.15, 1.7.1.4), encoded by nirB and nirD.
- Phosphate + ATP <-> Diphosphate + ADP in the cytosol. Polyphosphate kinase, encoded by ppk.
- D-Carnitine + ATP + CoA -> Phosphate + D-carnitinyl-CoA + ADP in the cytosol. D-Carnitine-CoA Ligase, encoded by caiC.
- L-Carnitinyl-CoA <-> D-carnitinyl-CoA in the cytosol. Carnitine-CoA racemase (EC 5.1.1), encoded by caiD.
- NADP+ [cytosol] + 2 H+ [periplasm] + NADH [cytosol] -> NADPH [cytosol] + 2 H+ [cytosol] + NAD+ [cytosol]. NAD(P) transhydrogenase (periplasm) (EC 1.6.1.1), encoded by pntB and pntA.
- Diphosphate + ATP <-> ADP + Inorganic triphosphate in the cytosol. Polyphosphate kinase, encoded by ppk.
- NADPH + NAD+ -> NADH + NADP+ in the cytosol. NAD transhydrogenase (EC 1.6.1.1, 1.6.1.2, 1.6.1.3), encoded by (pntB and pntA) or sthA.
- 4 H+ [cytosol] + 0.5 O2 [cytosol] + Ubiquinol-8 [cytosol] -> H2O [cytosol] + Ubiquinone-8 [cytosol] + 4 H+ [periplasm]. Cytochrome oxidase bo3 (ubiquinol-8: 4 protons) (periplasm), encoded by cyoD and cyoA and cyoB and cyoC.
- D-Lactate + Ubiquinone-8 -> Pyruvate + Ubiquinol-8 in the cytosol. D-lactate dehydrogenase, encoded by dld.
- Pyruvate + Ubiquinone-8 + H2O -> Acetate + CO2 + Ubiquinol-8 in the cytosol. Pyruvate oxidase, encoded by poxB.
- Succinate + Ubiquinone-8 -> Fumarate + Ubiquinol-8 in the cytosol. Succinate dehydrogenase (irreversible), encoded by sdhA and sdhD and sdhC and sdhB.
- 2 O2 + Ubiquinol-8 -> 2 H+ + 2 Superoxide anion + Ubiquinone-8 in the cytosol. Quinol monooxygenase (Ubiquinol-8), encoded by ygiN.
- 2 H+ [cytosol] + H2 [cytosol] + Ubiquinone-8 [cytosol] -> 2 H+ [periplasm] + Ubiquinol-8 [cytosol]. Hydrogenase (ubiquinone-8: 2 protons) (periplasm), encoded by (hycF and hycB and hycE and hycC and hycD and hycG) or (hyaA and hyaC and hyaB) or (hybC and hybO).
- L-Carnitine + Gamma-butyrobetainyl-CoA <-> Gamma-butyrobetaine + L-Carnitinyl-CoA in the cytosol. Gamma-butyrobetainyl-CoA: carnitine CoA transferase (EC 2.8.3.21), encoded by caiB.
- L-Carnitinyl-CoA <-> H2O + Crotonobetainyl-CoA in the cytosol. Carnityl-CoA dehydratse (EC 4.2.1.149), encoded by caiD.
- L-Carnitine + Crotonobetainyl-CoA <-> Crotonobetaine + L-Carnitinyl-CoA in the cytosol. Crotonobetainyl-CoA: carnitine CoA transferase (EC 2.8.3.21), encoded by caiB.
- Crotonobetaine + ATP + CoA -> ADP + Phosphate + Crotonobetainyl-CoA in the cytosol. Crotonobetaine-CoA Ligase, encoded by caiC.
- Ubiquinone-8 [cytosol] + 2 H+ [cytosol] + Formate [periplasm] -> CO2 [cytosol] + H+ [periplasm] + Ubiquinol-8 [cytosol]. Formate dehydrogenase (quinone-8) (periplasm) (EC 1.2.2.1), encoded by (fdoG and fdoI and fdoH) or (fdnG and fdnI and fdnH).
- H+ + NADH + Ubiquinone-8 -> Ubiquinol-8 + NAD+ in the cytosol. NADH dehydrogenase (ubiquinone-8 ), encoded by ndh.
- NADPH + H+ + Ubiquinone-8 -> NADP+ + Ubiquinol-8 in the cytosol. NADPH Quinone Reductase (Ubiquinone-8), encoded by mdaB.
- L-Lactate + Ubiquinone-8 -> Pyruvate + Ubiquinol-8 in the cytosol. L-Lactate dehydrogenase (ubiquinone) (EC 1.1.2.3), encoded by lldD.
- L-Carnitine + ATP + CoA -> Phosphate + L-Carnitinyl-CoA + ADP in the cytosol. Carnitine-CoA Ligase, encoded by caiC.
- Glycerol 3-phosphate + Ubiquinone-8 -> Ubiquinol-8 + Dihydroxyacetone phosphate in the cytosol. Glycerol-3-phosphate dehydrogenase (ubiquinone-8), encoded by (glpA and glpB and glpC) or glpD.
- D-Glucose [periplasm] + Ubiquinone-8 [cytosol] + H2O [periplasm] -> H+ [periplasm] + D-Gluconate [periplasm] + Ubiquinol-8 [cytosol]. Glucose dehydrogenase (ubiquinone-8 as acceptor) (periplasm), encoded by yliI or gcd.
- NADPH + H+ + Oxidized thioredoxin -> Reduced thioredoxin + NADP+ in the cytosol. Thioredoxin reductase (NADPH) (EC 1.6.4.5, 1.8.1.9), encoded by (trxA and trxB) or (trxB and trxC).
- 2 H+ [cytosol] + 0.5 O2 [cytosol] + Ubiquinol-8 [cytosol] -> H2O [cytosol] + Ubiquinone-8 [cytosol] + 2 H+ [periplasm]. Cytochrome oxidase bd (ubiquinol-8: 2 protons) (periplasm), encoded by (appB and appC) or (cydA and cydB).
- Ubiquinone-8 [cytosol] + 4 H+ [cytosol] + NADH [cytosol] -> 3 H+ [periplasm] + NAD+ [cytosol] + Ubiquinol-8 [cytosol]. NADH dehydrogenase (ubiquinone-8 & 3 protons) (periplasm) (EC 1.6.5.3), encoded by nuoJ and nuoM and nuoH and nuoG and nuoB and nuoF and nuoE and nuoI and nuoN and nuoA and nuoC and nuoL and nuoK.
- 2 H+ [cytosol] + H2 [cytosol] + 2-Demethylmenaquinone 8 [cytosol] -> 2 H+ [periplasm] + 2-Demethylmenaquinol 8 [cytosol]. Hydrogenase (Demethylmenaquinone-8: 2 protons) (periplasm) (EC 1.18.99.1), encoded by (hyaA and hyaC and hyaB) or (hybC and hybO).
- 2-Demethylmenaquinol 8 [cytosol] + Dimethyl sulfoxide [periplasm] -> Dimethyl sulfide [periplasm] + H2O [periplasm] + 2-Demethylmenaquinone 8 [cytosol]. Dimethyl sulfoxide reductase (Demethylmenaquinol 8) (periplasm), encoded by torY and torZ.
- NADPH + H+ + 2-Demethylmenaquinone 8 -> 2-Demethylmenaquinol 8 + NADP+ in the cytosol. NADPH Quinone Reductase (2-Demethylmenaquinone-8), encoded by mdaB.
- 2-Demethylmenaquinol 8 [cytosol] + H+ [periplasm] + Trimethylamine N-oxide [periplasm] -> Trimethylamine [periplasm] + H2O [periplasm] + 2-Demethylmenaquinone 8 [cytosol]. Trimethylamine N-oxide reductase (demethylmenaquinol 8) (periplasm), encoded by (torY and torZ) or (torA and torC).
- H+ + NADH + 2-Demethylmenaquinone 8 -> 2-Demethylmenaquinol 8 + NAD+ in the cytosol. NADH dehydrogenase (demethylmenaquinone-8 & 0 protons), encoded by ndh.
- 2-Demethylmenaquinol 8 + Dimethyl sulfoxide -> H2O + Dimethyl sulfide + 2-Demethylmenaquinone 8 in the cytosol. Dimethyl sulfoxide reductase (Demethylmenaquinol 8), encoded by dmsC and dmsA and dmsB.
- Glycerol 3-phosphate + 2-Demethylmenaquinone 8 -> 2-Demethylmenaquinol 8 + Dihydroxyacetone phosphate in the cytosol. Glycerol-3-phosphate dehydrogenase (demethylmenaquinone-8) (EC 1.1.99.5), encoded by glpA and glpB and glpC.
- 2-Demethylmenaquinol 8 + H+ + Trimethylamine N-oxide -> 2-Demethylmenaquinone 8 + Trimethylamine + H2O in the cytosol. Trimethylamine N-oxide reductase (demethylmenaquinol 8), encoded by dmsC and dmsA and dmsB.
- 4 H+ [cytosol] + NADH [cytosol] + 2-Demethylmenaquinone 8 [cytosol] -> 2-Demethylmenaquinol 8 [cytosol] + 3 H+ [periplasm] + NAD+ [cytosol]. NADH dehydrogenase (demethylmenaquinone-8 & 3 protons) (periplasm) (EC 1.6.5.3), encoded by nuoJ and nuoM and nuoH and nuoG and nuoB and nuoF and nuoE and nuoI and nuoN and nuoA and nuoC and nuoL and nuoK.
- Menaquinone 8 + H+ + NADPH -> Menaquinol 8 + NADP+ in the cytosol. NADPH Quinone Reductase (Menaquinone-8), encoded by mdaB.
- Menaquinol 8 + 2 O2 -> 2 H+ + 2 Superoxide anion + Menaquinone 8 in the cytosol. Quinol monooxygenase (menaquinol 8), encoded by ygiN.
- Menaquinone 8 + H+ + NADH -> Menaquinol 8 + NAD+ in the cytosol. NADH dehydrogenase (menaquinone-8 & 0 protons), encoded by ndh.
- H+ [periplasm] + Menaquinol 8 [cytosol] + Trimethylamine N-oxide [periplasm] -> Menaquinone 8 [cytosol] + Trimethylamine [periplasm] + H2O [periplasm]. Trimethylamine N-oxide reductase (menaquinol 8) (periplasm), encoded by (torY and torZ) or (torA and torC).
- Menaquinone 8 + L-Lactate -> Menaquinol 8 + Pyruvate in the cytosol. L-Lactate dehydrogenase (menaquinone) (EC 1.1.2.3), encoded by lldD.
- Menaquinol 8 + Dimethyl sulfoxide -> H2O + Menaquinone 8 + Dimethyl sulfide in the cytosol. Dimethyl sulfoxide reductase (Menaquinol 8), encoded by (dmsC and dmsA and dmsB) or (ynfH and ynfG and ynfE and ynfF).
- Menaquinone 8 [cytosol] + 4 H+ [cytosol] + NADH [cytosol] -> 3 H+ [periplasm] + Menaquinol 8 [cytosol] + NAD+ [cytosol]. NADH dehydrogenase (menaquinone-8 & 3 protons) (periplasm) (EC 1.6.5.3), encoded by nuoJ and nuoM and nuoH and nuoG and nuoB and nuoF and nuoE and nuoI and nuoN and nuoA and nuoC and nuoL and nuoK.
- 0.5 O2 [cytosol] + Menaquinol 8 [cytosol] + 2 H+ [cytosol] -> H2O [cytosol] + Menaquinone 8 [cytosol] + 2 H+ [periplasm]. Cytochrome oxidase bd (menaquinol-8: 2 protons) (periplasm), encoded by appB and appC.
- Menaquinone 8 [cytosol] + 2 H+ [cytosol] + H2 [cytosol] -> 2 H+ [periplasm] + Menaquinol 8 [cytosol]. Hydrogenase (menaquinone8: 2 protons) (periplasm), encoded by (hyaA and hyaC and hyaB) or (hybC and hybO).
- Menaquinol 8 + H+ + Trimethylamine N-oxide -> H2O + Menaquinone 8 + Trimethylamine in the cytosol. Trimethylamine N-oxide reductase (menaquinol 8), encoded by (dmsC and dmsA and dmsB) or (ynfH and ynfG and ynfE and ynfF).
- Menaquinone 8 [cytosol] + 2 H+ [cytosol] + Formate [periplasm] -> CO2 [cytosol] + H+ [periplasm] + Menaquinol 8 [cytosol]. Formate Dehydrogenase (menaquinone-8) (periplasm) (EC 1.2.2.1), encoded by (fdnG and fdnI and fdnH) or (fdoG and fdoI and fdoH).
- Menaquinol 8 [cytosol] + Dimethyl sulfoxide [periplasm] -> Dimethyl sulfide [periplasm] + H2O [periplasm] + Menaquinone 8 [cytosol]. Dimethyl sulfoxide reductase (Menaquinol 8) (periplasm), encoded by torY and torZ.
- Glycerol 3-phosphate + Menaquinone 8 -> Menaquinol 8 + Dihydroxyacetone phosphate in the cytosol. Glycerol-3-phosphate dehydrogenase (menaquinone-8), encoded by glpA and glpB and glpC.
- Menaquinol 8 [cytosol] + 2 H+ [cytosol] + Nitrate [cytosol] -> H2O [cytosol] + Menaquinone 8 [cytosol] + Nitrite [cytosol] + 2 H+ [periplasm]. Nitrate reductase (Menaquinol-8) (periplasm), encoded by (narI and narH and narJ and narG) or (narZ and narV and narW and narY).